Vitamin B6 metabolism in an organism or community that the file does not name
Subsystem of Ruminiclostridium_6 (cgj-tang/MAMBO_MCMC_run), a genome-scale metabolic model of an organism or community that the file does not name. It holds 8 reactions and 6 genes.
The model file names no subsystems; reactions are grouped by the subsystem or pathway that their identifiers have in BiGG, VMH, KEGG or MetaCyc, so a group may be only a fragment of its pathway.

reaction | equation | compartment | EC | gene rule | PMID
rxn00124_c0: ATP:pyridoxal 5'-phosphotransferase | ATP + Pyridoxal ⇌ ADP + Pyridoxal phosphate | cytosol_0 | 2.7.1.35 | kb|g.2148.peg.1537 | -
rxn01807_c0: ATP:pyridoxal 5'-phosphotransferase | ATP + PM ⇌ ADP + Pyridoxamine phosphate | cytosol_0 | 2.7.1.35 | kb|g.2148.peg.1537 | -
rxn01396_c0: ATP:pyridoxal 5'-phosphotransferase | ATP + Pyridoxol ⇌ ADP + Pyridoxine phosphate | cytosol_0 | 2.7.1.-, 2.7.1.35 | kb|g.2148.peg.1537 | -
rxn03446_c0: O-Phospho-4-hydroxy-L-threonine phospho-lyase (adding water) | H2O + 4-(Phosphonooxy)-threonine → Phosphate + H+ + 4-Hydroxy-L-threonine | cytosol_0 | 4.2.3.1 | kb|g.2148.peg.1321 | -
rxn05144_c0: rxn05144 | L-Glutamine + Glyceraldehyde3-phosphate + D-Ribulose5-phosphate → 3 H2O + Phosphate + Pyridoxal phosphate + L-Glutamate + 2 H+ | cytosol_0 | - | (kb|g.2148.peg.92) or (kb|g.2148.peg.687) | -
rxn03445_c0: O-Phospho-4-hydroxy-L-threonine:2-oxoglutarate aminotransferase | 2-Oxoglutarate + 4-(Phosphonooxy)-threonine ⇌ L-Glutamate + 2-Oxo-3-hydroxy-4-phosphobutanoate | cytosol_0 | 2.6.1.52 | kb|g.2148.peg.2273 | -
rxn01331_c0: D-erythrose 4-phosphate:NAD+ oxidoreductase | H2O + NAD + D-Erythrose4-phosphate → NADH + 2 H+ + 4-Phosphoerythronate | cytosol_0 | 1.2.1.72 | kb|g.2148.peg.2527 | -
rxn05116_c0: rxn05116 | H+ + 2-Amino-3-oxo-4-phosphonooxybutyrate → CO2 + 3-Amino-2-oxopropyl phosphate | cytosol_0 | - | unknown gene | -

Genes: kb|g.2148.peg.1537, kb|g.2148.peg.1321, kb|g.2148.peg.92, kb|g.2148.peg.687, kb|g.2148.peg.2527, kb|g.2148.peg.2273